Citrate cycle (TCA cycle) in Rickettsia japonica
Subsystem of 35790.36 (emmamglass/PATHGENN), a genome-scale metabolic model of Rickettsia japonica. It holds 12 reactions and 15 genes.
The model file names no subsystems; reactions are grouped by the subsystem or pathway that their identifiers have in BiGG, VMH, KEGG or MetaCyc, so a group may be only a fragment of its pathway.
Identifiers like rja:RJP_0464 are KEGG genes, often of other species, which seem to stand in for this genome's matching genes.

1. Succinate Thiokinase, EC 6.2.1.5
   Succinate + ATP + CoA ⇌ Phosphate + ADP + Succinyl-CoA  (cytosol)
   Genes: rja:RJP_0464 or rhe:Rh054_03365

2. 2-oxoacid dehydrogenase family protein, EC 2.3.1.61
   Succinyl-CoA + Dihydrolipoamide-E ⇌ S-Succinyldihydrolipoamide-E + CoA  (cytosol)
   Genes: rja:RJP_0185

3. 2-oxoglutarate dehydrogenase E1 component, putative / oxoglutarate decarboxylase, putative / alpha-ketoglutaric dehydrogenase, putative, EC 1.2.4.2
   Enzyme N6-(lipoyl)lysine + 3-Carboxy-1-hydroxypropyl-ThPP ⇌ S-Succinyldihydrolipoamide-E + TPP  (cytosol)
   Genes: rfe:RF_1092 or rja:RJP_0186

4. 2-Oxoglutarate Dehydrogenase E1 Component, Putative / Oxoglutarate Decarboxylase, Putative / Alpha-Ketoglutaric Dehydrogenase, Putative, EC 1.2.4.2
   2-Oxoglutarate + TPP + H+ → CO2 + 3-Carboxy-1-hydroxypropyl-ThPP  (cytosol)
   Genes: rfe:RF_1092 or rja:RJP_0186

5. Malate Dehydrogenase (Nad), EC 1.1.1.299, 1.1.1.37
   L-Malate + NAD ⇌ Oxaloacetate + NADH + H+  (cytosol)
   Genes: rja:RJP_0405

6. Citrate Synthase, EC 2.3.3.1, 2.3.3.16, 2.3.3.3
   H2O + Acetyl-CoA + Oxaloacetate → CoA + H+ + Citrate  (cytosol)
   Genes: rja:RJP_0961

7. Aconitate Hydratase, EC 4.2.1.3, 4.2.1.4
   Citrate ⇌ H2O + cis-Aconitate  (cytosol)
   Genes: rja:RJP_0910

8. Aconitate Hydratase, Cytoplasmic, Putative / Citrate Hydro-Lyase/Aconitase, Putative, EC 4.2.1.3
   cis-Aconitate + H2O ⇌ Isocitrate  (cytosol)
   Genes: rja:RJP_0910

9. Isocitrate:Nadp+ Oxidoreductase, EC 1.1.1.42
   NADP + Isocitrate ⇌ NADPH + H+ + Oxalosuccinate  (cytosol)
   Genes: rja:RJP_0282

10. IDH (ambiguous), EC 1.1.1.42, 4.1.1.-
   Oxalosuccinate + H+ → CO2 + 2-Oxoglutarate  (cytosol)
   Genes: rja:RJP_0282

11. Fumarate Hydratase, EC 4.2.1.2
   L-Malate ⇌ Fumarate + H2O  (cytosol)
   Genes: ots:OTBS_0570 or rja:RJP_0768

12. Complex_II, EC 1.3.5.1
   Succinate + Q ⇌ QH2 + Fumarate  (cytosol)
   Genes: rhe:Rh054_01005 or rhe:Rh054_00995 or rja:RJP_0132 or rja:RJP_0043